One subsystem of KBase model GCF_000305785.2, a genome-scale metabolic model of Simiduia agarivorans SA1 = DSM 21679: 10 reactions and 13 genes.
The model file names no subsystems; reactions are grouped by the subsystem or pathway that their identifiers have in BiGG, VMH, KEGG or MetaCyc, so a group may be only a fragment of its pathway.

- H2O + N-Acetyl-D-glucosamine 6-phosphate <=> Acetate + D-Glucosamine phosphate in the cytosol. N-Acetyl-D-glucosamine-6-phosphate amidohydrolase (EC 3.5.1.25), encoded by M5M_RS19095.
- H2O + D-Glucosamine phosphate => NH3 + D-fructose-6-phosphate in the cytosol. D-glucosamine-6-phosphate aminohydrolase (ketol isomerizing) (EC 3.5.99.6), encoded by M5M_RS19100.
- D-Glucosamine1-phosphate <=> D-Glucosamine phosphate in the cytosol. D-Glucosamine 1-phosphate 1,6-phosphomutase (EC 5.4.2.10), encoded by M5M_RS07305.
- NADP + UDP-MurNAc <=> NADPH + H+ + UDP-N-acetylglucosamine enolpyruvate in the cytosol. UDP-N-acetylmuramate:NADP+ oxidoreductase (EC 1.1.1.158, 1.3.1.98), encoded by M5M_RS01470.
- UDP-N-acetylglucosamine + Phosphoenolpyruvate <=> Phosphate + UDP-N-acetylglucosamine enolpyruvate in the cytosol. Phosphoenolpyruvate:UDP-N-acetyl-D-glucosamine 1-carboxyvinyl-transferase (EC 2.5.1.7), encoded by M5M_RS17285.
- H2O + Chitobiose => 2 N-Acetyl-D-glucosamine in the cytosol. chitobiose N-acetylglucosaminohydrolase (EC 3.2.1.52), encoded by M5M_RS04340 and M5M_RS07680.
- N-Acetyl-D-glucosamine <=> N-Acetyl-D-mannosamine in the cytosol. N-acetyl-D-glucosamine 2-epimerase (EC 2.7.1.59, 5.1.3.8), encoded by M5M_RS16485.
- Acetyl-CoA + D-Glucosamine1-phosphate => CoA + H+ + N-Acetyl-D-glucosamine1-phosphate in the cytosol. Acetyl-CoA:D-glucosamine-1-phosphate N-acetyltransferase (EC 2.3.1.157), encoded by M5M_RS12295.
- UTP + N-Acetyl-D-glucosamine1-phosphate <=> PPi + UDP-N-acetylglucosamine in the cytosol. UTP:N-acetyl-alpha-D-glucosamine-1-phosphate uridylyltransferase (EC 2.7.7.23), encoded by M5M_RS12295.
- UDP-N-acetylglucosamine <=> UDP-N-acetyl-D-galactosamine in the cytosol. UDP-N-acetyl-D-glucosamine 4-epimerase (EC 5.1.3.2, 5.1.3.7), encoded by M5M_RS08770 and M5M_RS15240 and M5M_RS02730 and M5M_RS06185.

Subsystem: Amino sugar and nucleotide sugar metabolism